MUC-GLYCAN DEG in an organism or community that the file does not name
Subsystem of MAGs_co_7478 (ParkinsonLab/ChickenGIT_modeling), a genome-scale metabolic model of an organism or community that the file does not name. It holds 54 reactions and 3 genes.

- H2O + Chitobiose → 2 N-Acetyl-D-glucosamine in the cytosol. chitobiose N-acetylglucosaminohydrolase (EC 3.2.1.52, 3.2.1.29, 3.2.1.30), encoded by MAGs_co_7478_fna154_608_2068.
- H2O + Galactosylglycerol → Glycerol + Galactose in the cytosol. Galactosylglycerol galactohydrolase (EC 3.2.1.22), encoded by MAGs_co_7478_fna52_6475_4598.
- H2O + Galactinol → Galactose + L-Inositol in the cytosol. 3-O-alpha-D-Galactosyl-1D-myo-inositol galactohydrolase (EC 3.2.1.22), encoded by MAGs_co_7478_fna52_6475_4598.
- H2O + Epimelibiose → Galactose + D-Mannose in the cytosol. Epimelibiose galactohydrolase (EC 3.2.1.22), encoded by MAGs_co_7478_fna52_6475_4598.
- H2O + Lactose-6-phosphate → Phosphate + LACT in the cytosol. glycosyl hydrolase family 35 protein (EC 3.2.1.23), encoded by MAGs_co_7478_fna62_6199_4349.
- H2O + LACT → D-Glucose + Galactose in the cytosol. Lactose galactohydrolase (EC 3.2.1.23), encoded by MAGs_co_7478_fna62_6199_4349.
- H2O + LACT → Galactose + ALPHA-D-GLUCOSE in the cytosol. Lactose galactohydrolase (EC 3.2.1.23), encoded by MAGs_co_7478_fna62_6199_4349.
- H2O + LACT → beta D-Galactose + ALPHA-D-GLUCOSE in the cytosol. Lactose galactohydrolase (EC 3.2.1.23), encoded by MAGs_co_7478_fna62_6199_4349.
- H2O + LACT → beta-D-Glucose + beta D-Galactose in the cytosol. Lactase (EC 3.2.1.23), encoded by MAGs_co_7478_fna62_6199_4349.
- H2O + Melibiitol → Galactose + Sorbitol in the cytosol. Melibiitol galactohydrolase (EC 3.2.1.22), encoded by MAGs_co_7478_fna52_6475_4598.
- H2O + Stachyose → Galactose + Melitose in the cytosol. a-galactosidase (stachyose) (EC 3.2.1.22), encoded by MAGs_co_7478_fna52_6475_4598.
- H2O + Melitose → Sucrose + Galactose in the cytosol. Raffinose galactohydrolase (EC 3.2.1.22), encoded by MAGs_co_7478_fna52_6475_4598.
- H2O + Melitose → Sucrose + beta D-Galactose in the cytosol. Raffinose galactohydrolase (EC 3.2.1.22), encoded by MAGs_co_7478_fna52_6475_4598.
- H2O + Melitose → Sucrose + alpha-D-Galactose in the cytosol. Raffinose galactohydrolase (EC 3.2.1.22), encoded by MAGs_co_7478_fna52_6475_4598.
- H2O + Digalactosylceramide ⇌ Galactose + Cerebroside in the cytosol. alpha-galactosidase, putative / melibiase, putative / alpha-D-galactoside galactohydrolase, putative (EC 3.2.1.22), encoded by MAGs_co_7478_fna52_6475_4598.
- H2O + DGDG ⇌ Galactose + MGDG in the cytosol. alpha-galactosidase, putative / melibiase, putative / alpha-D-galactoside galactohydrolase, putative (EC 3.2.1.22), encoded by MAGs_co_7478_fna52_6475_4598.
- H2O + GM1 ⇌ Galactose + GM2 in the cytosol. glycosyl hydrolase family 35 protein (EC 3.2.1.23), encoded by MAGs_co_7478_fna62_6199_4349.
- H2O + GM2 → N-Acetyl-D-chondrosamine + GM3 in the cytosol. N-Acetyl-D-galactosaminyl-(N-acetylneuraminyl)-D-galactosyl-D- glucosylceramide N-acetylhexosaminohydrolase (EC 3.2.1.52, 3.2.1.29, 3.2.1.30), encoded by MAGs_co_7478_fna154_608_2068.
- H2O + GM2 → GM3 + N-Acetyl-beta-D-galactosamine in the cytosol. N-Acetyl-D-galactosaminyl-(N-acetylneuraminyl)-D-galactosyl-D- glucosylceramide N-acetylhexosaminohydrolase (EC 3.2.1.52, 3.2.1.29, 3.2.1.30), encoded by MAGs_co_7478_fna154_608_2068.
- H2O + Globoside → N-Acetyl-D-chondrosamine + Trihexosylceramide in the cytosol. Trihexosylceramide N-acetylhexosaminohydrolase (EC 3.2.1.52, 3.2.1.29, 3.2.1.30), encoded by MAGs_co_7478_fna154_608_2068.
- H2O + 3-Ketolactose → beta-D-Glucose + 3-Keto-beta-D-galactose in the cytosol. 3-Ketolactose galactohydrolase (EC 3.2.1.23), encoded by MAGs_co_7478_fna62_6199_4349.
- H2O + GA1 → Galactose + GA2 in the cytosol. Gal-beta1->3GalNAc-beta1->4Gal-beta1->4Glc-beta1->1'Cer galactohydrolase (EC 3.2.1.23), encoded by MAGs_co_7478_fna62_6199_4349.
- H2O + GA2 → LacCer + N-Acetyl-D-chondrosamine in the cytosol. beta-D-Galactosyl-1,4-beta-D-glucosylceramide N-acetylhexosaminohydrolase (EC 3.2.1.52, 3.2.1.29, 3.2.1.30), encoded by MAGs_co_7478_fna154_608_2068.
- H2O + LacCer → beta D-Galactose + Glucocerebroside in the cytosol. beta-D-Galactosyl-1,4-beta-D-glucosylceramide galactohydrolase (EC 3.2.1.23), encoded by MAGs_co_7478_fna62_6199_4349.
- H2O + LacCer → Galactose + Glucocerebroside in the cytosol. beta-D-Galactosyl-1,4-beta-D-glucosylceramide galactohydrolase (EC 3.2.1.23), encoded by MAGs_co_7478_fna62_6199_4349.
- H2O + LacCer → Glucocerebroside + alpha-D-Galactose in the cytosol. R06099 (EC 3.2.1.23), encoded by MAGs_co_7478_fna62_6199_4349.
- H2O + GA2 → LacCer + N-Acetyl-beta-D-galactosamine in the cytosol. beta-D-Galactosyl-1,4-beta-D-glucosylceramide N-acetylhexosaminohydrolase (EC 3.2.1.52, 3.2.1.29, 3.2.1.30), encoded by MAGs_co_7478_fna154_608_2068.
- H2O + Manninotriose → Galactose + Melibiose in the cytosol. rxn03838 (EC 3.2.1.22), encoded by MAGs_co_7478_fna52_6475_4598.
- H2O + Melibiose → D-Glucose + Galactose in the cytosol. melibiose galactohydrolase (EC 3.2.1.22), encoded by MAGs_co_7478_fna52_6475_4598.
- H2O + Melibiose → beta-D-Glucose + alpha-D-Galactose in the cytosol. alpha-D-galactosidase (EC 3.2.1.22), encoded by MAGs_co_7478_fna52_6475_4598.
- H2O + Melibiose → ALPHA-D-GLUCOSE + alpha-D-Galactose in the cytosol. melibiose galactohydrolase (EC 3.2.1.22), encoded by MAGs_co_7478_fna52_6475_4598.
- H2O + Digalactosylceramide → Galactose + Cerebroside in the cytosol. Digalactosylceramide galactohydrolase (EC 3.2.1.22), encoded by MAGs_co_7478_fna52_6475_4598.
- H2O + DGDG → Galactose + MGDG in the cytosol. Digalactosyl-diacylglycerol galactohydrolase (EC 3.2.1.22), encoded by MAGs_co_7478_fna52_6475_4598.
- H2O + GM1 → Galactose + GM2 in the cytosol. D-Galactosyl-N-acetyl-D-galactosaminyl-(N-acetylneuraminyl)-D- galactosyl-D-glucosylceramide galactohydrolase (EC 3.2.1.23), encoded by MAGs_co_7478_fna62_6199_4349.
- H2O + Chitobiose → 2 N-Acetyl-beta-D-glucosamine in the cytosol. chitobiose N-acetylglucosaminohydrolase (EC 3.2.1.52, 3.2.1.29, 3.2.1.30), encoded by MAGs_co_7478_fna154_608_2068.
- H2O + Galactosylglycerol → Glycerol + beta D-Galactose in the cytosol. Galactosylglycerol galactohydrolase (EC 3.2.1.22), encoded by MAGs_co_7478_fna52_6475_4598.
- H2O + Galactosylglycerol → Glycerol + alpha-D-Galactose in the cytosol. Galactosylglycerol galactohydrolase (EC 3.2.1.22), encoded by MAGs_co_7478_fna52_6475_4598.
- H2O + Galactinol → L-Inositol + beta D-Galactose in the cytosol. 1-alpha-D-Galactosyl-myo-inositol galactohydrolase (EC 3.2.1.22), encoded by MAGs_co_7478_fna52_6475_4598.
- H2O + Galactinol → L-Inositol + alpha-D-Galactose in the cytosol. 1-alpha-D-Galactosyl-myo-inositol galactohydrolase (EC 3.2.1.22), encoded by MAGs_co_7478_fna52_6475_4598.
- H2O + Epimelibiose → alpha-D-Galactose + ALPHA-D-MANNOSE in the cytosol. Epimelibiose galactohydrolase (EC 3.2.1.22), encoded by MAGs_co_7478_fna52_6475_4598.
- H2O + Melibiitol → Sorbitol + beta D-Galactose in the cytosol. Melibiitol galactohydrolase (EC 3.2.1.22), encoded by MAGs_co_7478_fna52_6475_4598.
- H2O + Melibiitol → Sorbitol + alpha-D-Galactose in the cytosol. Melibiitol galactohydrolase (EC 3.2.1.22), encoded by MAGs_co_7478_fna52_6475_4598.
- H2O + Stachyose → Melitose + beta D-Galactose in the cytosol. R03634 (EC 3.2.1.22), encoded by MAGs_co_7478_fna52_6475_4598.
- H2O + Stachyose → Melitose + alpha-D-Galactose in the cytosol. R03634 (EC 3.2.1.22), encoded by MAGs_co_7478_fna52_6475_4598.
- H2O + Digalactosylceramide → beta D-Galactose + Cerebroside in the cytosol. Digalactosylceramide galactohydrolase (EC 3.2.1.22), encoded by MAGs_co_7478_fna52_6475_4598.
- H2O + Digalactosylceramide → Cerebroside + alpha-D-Galactose in the cytosol. Digalactosylceramide galactohydrolase (EC 3.2.1.22), encoded by MAGs_co_7478_fna52_6475_4598.
- H2O + Globoside → Trihexosylceramide + N-Acetyl-beta-D-galactosamine in the cytosol. Trihexosylceramide N-acetylhexosaminohydrolase (EC 3.2.1.52, 3.2.1.29, 3.2.1.30), encoded by MAGs_co_7478_fna154_608_2068.
- H2O + 2,3-Di-O-acyl-1-O-(6-O-alpha-D-galactosyl-beta-D-galactosyl)-D- glycerol → beta D-Galactose + MGDG in the cytosol. Digalactosyl-diacylglycerol galactohydrolase (EC 3.2.1.22), encoded by MAGs_co_7478_fna52_6475_4598.
- H2O + 2,3-Di-O-acyl-1-O-(6-O-alpha-D-galactosyl-beta-D-galactosyl)-D- glycerol → MGDG + alpha-D-Galactose in the cytosol. Digalactosyl-diacylglycerol galactohydrolase (EC 3.2.1.22), encoded by MAGs_co_7478_fna52_6475_4598.
- H2O + GM1 → beta D-Galactose + GM2 in the cytosol. D-Galactosyl-N-acetyl-D-galactosaminyl-(N-acetylneuraminyl)-D- galactosyl-D-glucosylceramide galactohydrolase (EC 3.2.1.23), encoded by MAGs_co_7478_fna62_6199_4349.
- H2O + GM1 → GM2 + alpha-D-Galactose in the cytosol. D-Galactosyl-N-acetyl-D-galactosaminyl-(N-acetylneuraminyl)-D- galactosyl-D-glucosylceramide galactohydrolase (EC 3.2.1.23), encoded by MAGs_co_7478_fna62_6199_4349.
- H2O + GA1 → beta D-Galactose + GA2 in the cytosol. Gal-beta1->3GalNAc-beta1->4Gal-beta1->4Glc-beta1->1'Cer galactohydrolase (EC 3.2.1.23), encoded by MAGs_co_7478_fna62_6199_4349.
- H2O + GA1 → GA2 + alpha-D-Galactose in the cytosol. Gal-beta1->3GalNAc-beta1->4Gal-beta1->4Glc-beta1->1'Cer galactohydrolase (EC 3.2.1.23), encoded by MAGs_co_7478_fna62_6199_4349.
- H2O + Manninotriose → Melibiose + alpha-D-Galactose in the cytosol. R05549 (EC 3.2.1.22), encoded by MAGs_co_7478_fna52_6475_4598.

Genes: MAGs_co_7478_fna154_608_2068, MAGs_co_7478_fna62_6199_4349, MAGs_co_7478_fna52_6475_4598